Vitamin B6 metabolism in Salmonella enterica subsp enterica serovar Typhimurium str STm2
Subsystem of AGORA2 Salmonella enterica subsp enterica serovar Typhimurium str STm2, a genome-scale metabolic model of Salmonella enterica subsp enterica serovar Typhimurium str STm2, version 2.01. It holds 15 reactions and 20 genes.

1. Erythrose 4-phosphate dehydrogenase, EC 1.2.1.72
   D-Erythrose 4-phosphate + H2O + NAD+ <=> 4-Phospho-D-erythronate + 2 H+ + NADH  (cytosol)
   Genes: B572_RS10665 or (WP_000218338.1 or B572_RS07685)
   MetaNetX MNXR1822

2. Erythronate 4-phosphate (4per) dehydrogenase, EC 1.1.1.290
   4-Phospho-D-erythronate + NAD+ <=> H+ + NADH + 2-Oxo-3-hydroxy-4-phosphobutanoate  (cytosol)
   Genes: 1218144.3.2523_3.peg
   MetaNetX MNXR4160

3. O-Phospho-4-hydroxy-L-threonine:2-oxoglutarate aminotransferase, EC 2.6.1.52
   L-glutamate + 2-Oxo-3-hydroxy-4-phosphobutanoate <=> 2-Oxoglutarate + O-Phospho-4-hydroxy-L-threonine  (cytosol)
   Genes: 1218144.3.1523.peg
   MetaNetX MNXR32039

4. 4-Hydroxy-L-threonine synthase, EC 4.2.3.1
   H2O + O-Phospho-4-hydroxy-L-threonine => 4-Hydroxy-L-threonine + phosphate  (cytosol)
   Genes: WP_000781105.1 or B572_RS06025
   MetaNetX MNXR239

5. NAD-dependent threonine 4-phosphate dehydrogenase, EC 1.1.1.262
   NAD+ + O-Phospho-4-hydroxy-L-threonine <=> 2-Amino-3-oxo-4-phosphonooxybutyrate + H+ + NADH  (cytosol)
   Genes: 1218144.3.110_6.peg
   MetaNetX MNXR85368

6. 4-hydroxythreonine-4-phosphate dehydrogenase, EC 1.1.1.262
   2-Amino-3-oxo-4-phosphonooxybutyrate + H+ => 3-Amino-2-oxopropyl phosphate + CO2  (cytosol)
   Genes: B572_RS13735 or B572_RS13350
   MetaNetX MNXR85587

7. pyridoxine 5-phosphate synthase, EC 2.6.99.2
   3-Amino-2-oxopropyl phosphate + 1-deoxy-D-xylulose 5-phosphate => 2 H2O + H+ + Pyridoxine 5-phosphate + phosphate  (cytosol)
   Genes: 1218144.3.2741.peg
   MetaNetX MNXR8716

8. Pyridoxine 5-Phosphate Oxidase, EC 1.4.3.5
   O2 + Pyridoxine 5-phosphate => Hydrogen peroxide + Pyridoxal 5-phosphate  (cytosol)
   Genes: 1218144.3.1463.peg
   MetaNetX MNXR4138

9. Pyridoxal 5-Phosphate Phosphatase, EC 3.1.3.74
   H2O + Pyridoxal 5-phosphate => phosphate + Pyridoxal  (cytosol)
   Genes: 1218144.3.4118_16.peg
   Rhea 20536; KEGG R00173; MetaNetX MNXR103368

10. Pyridoxal Kinase, EC 2.7.1.35
   ATP + Pyridoxal => ADP + H+ + Pyridoxal 5-phosphate  (cytosol)
   Genes: 1218144.3.1465_11.peg or 1218144.3.2589_11.peg
   Rhea 10227; KEGG R00174; MetaNetX MNXR103361

11. pyridoxine 5-phosphate oxidase (anaerboic, EC 1.4.3.5
   NAD+ + Pyridoxine 5-phosphate => H+ + NADH + Pyridoxal 5-phosphate  (cytosol)

12. 4-(phosphonooxy)threonine:NAD oxidoreductase
   NAD+ + O-Phospho-4-hydroxy-L-threonine <=> 3-Amino-2-oxopropyl phosphate + CO2 + NADH  (cytosol)
   Genes: B572_RS13350 or B572_RS13735

13. Pyridoxamine Kinase, EC 2.7.1.35
   ATP + Pyridoxamine => ADP + H+ + Pyridoxamine 5-phosphate  (cytosol)
   Genes: (B572_RS12720 or B572_RS11510) or (WP_000241685.1 or B572_RS06030)
   Rhea 25107; KEGG R02493; MetaNetX MNXR103357

14. Pyridoxamine 5-Phosphate Oxidase, EC 1.4.3.5
   H2O + O2 + Pyridoxamine 5-phosphate => Hydrogen peroxide + Ammonium + Pyridoxal 5-phosphate  (cytosol)
   Genes: B572_RS11500
   MetaNetX MNXR84084

15. Pyridoxine Kinase, EC 2.7.1.35
   ATP + Pyridoxine => ADP + H+ + Pyridoxine 5-phosphate  (cytosol)
   Genes: (B572_RS11510 or B572_RS12720) or (B572_RS06030 or WP_000241685.1)
   Rhea 25111; KEGG R01909; MetaNetX MNXR103362

Genes: WP_000781105.1, B572_RS06025, B572_RS13735, B572_RS13350, B572_RS10665, WP_000218338.1, B572_RS07685, 1218144.3.1523.peg, 1218144.3.1463.peg, 1218144.3.2741.peg, 1218144.3.2523_3.peg, 1218144.3.110_6.peg, B572_RS11500, B572_RS12720, B572_RS11510, WP_000241685.1, B572_RS06030, 1218144.3.1465_11.peg, 1218144.3.2589_11.peg, 1218144.3.4118_16.peg